One subsystem of Path2Models BMID000000141810, a genome-scale metabolic model of Vesicomyosocius okutanii subsp. Calyptogena okutanii (strain HA): 25 reactions and 31 genes.
The model assigns no subsystems; reactions are grouped by the KEGG pathway of their KEGG reaction, so a group may be only a fragment of its pathway. Arrows are two-way because the pipeline did not curate directions.

1. ATP:L-aspartate 4-phosphotransferase, EC 2.7.2.4
   ATP + L-aspartate(1-) <=> 4-phosphonato-L-aspartic acid(2-) + ADP  (intracellular)
   Genes: COSY_0540 or MetaCyc_GHZZ_539_MONOMER
   KEGG R00480

2. L-Aspartate-4-semialdehyde:NADP+ oxidoreductase (phosphorylating), EC 1.2.1.11
   H(+) + 4-phosphonato-L-aspartic acid(2-) + NADPH <=> L-aspartate 4-semialdehyde + NADP(+) + phosphate  (intracellular)
   Genes: COSY_0851 or MetaCyc_GHZZ_850_MONOMER
   KEGG R02291

3. L-Homoserine:NAD+ oxidoreductase, EC 1.1.1.3
   H(+) + NADH(2-) + L-aspartate 4-semialdehyde <=> L-homoserine zwitterion + NAD(+)  (intracellular)
   Genes: COSY_0706
   KEGG R01773

4. L-homoserine:NADP+ oxidoreductase, EC 1.1.1.3
   H(+) + L-aspartate 4-semialdehyde + NADPH <=> L-homoserine zwitterion + NADP(+)  (intracellular)
   Genes: COSY_0706 or MetaCyc_GHZZ_705_MONOMER
   KEGG R01775

5. ATP:L-homoserine O-phosphotransferase, EC 2.7.1.39
   H(+) + O-phosphonato-L-homoserine(2-) + ADP <=> ATP + L-homoserine zwitterion  (intracellular)
   KEGG R01771

6. 3-Phospho-D-glycerate:NAD+ 2-oxidoreductase, EC 1.1.1.95
   H(+) + NADH(2-) + 3-phospho-hydroxypyruvate <=> 3-phospho-D-glycerate + NAD(+)  (intracellular)
   Genes: COSY_0580 or MetaCyc_GHZZ_579_MONOMER
   KEGG R01513

7. 2-Phospho-D-glycerate 2,3-phosphomutase, EC 5.4.2.1, 5.4.2.4
   3-phospho-D-glycerate <=> 2-phospho-D-glycerate  (intracellular)
   Genes: COSY_0841 or COSY_0969 or MetaCyc_GHZZ_969_MONOMER
   KEGG R01518

8. dihydrolipoylprotein:NAD+ oxidoreductase, EC 1.8.1.4
   H(+) + NADH(2-) + lipoylprotein <=> dihydrolipoylprotein + NAD(+)  (intracellular)
   Genes: COSY_0864
   KEGG R03815

9. S-aminomethyldihydrolipoylprotein:(6S)-tetrahydrofolate aminomethyltransferase (ammonia-forming), EC 2.1.2.10
   NH4(+) + dihydrolipoylprotein + (6R)-5,10-methylenetetrahydrofolate <=> (6S)-5,6,7,8-tetrahydrofolate + S(8)-aminomethyldihydrolipoylprotein  (intracellular)
   Genes: COSY_0830 or COSY_0584
   KEGG R04125

10. 5,10-Methylenetetrahydrofolate:glycine hydroxymethyltransferase, EC 2.1.2.1
   (6R)-5,10-methylenetetrahydrofolate + H2O + glycine <=> L-serine + (6S)-5,6,7,8-tetrahydrofolate  (intracellular)
   Genes: COSY_0584 or COSY_0830 or MetaCyc_GHZZ_583_MONOMER
   KEGG R00945

11. L-Serine:glyoxylate aminotransferase, EC 2.6.1.45
   L-serine + glyoxylate <=> glycine + 3-hydroxypyruvate  (intracellular)
   Genes: COSY_0293 or COSY_0584
   KEGG R00588

12. Glycine:2-oxoglutarate aminotransferase, EC 2.6.1.4, 2.6.1.44
   2-oxoglutarate + glycine <=> glyoxylate + L-glutamate  (intracellular)
   Genes: COSY_0293
   KEGG R00372

13. 3-Phosphoserine:2-oxoglutarate aminotransferase, EC 2.6.1.52
   2-oxoglutarate + O-phospho-L-serine <=> 3-phospho-hydroxypyruvate + L-glutamate  (intracellular)
   Genes: COSY_0581 or MetaCyc_GHZZ_580_MONOMER
   KEGG R04173

14. Glycine:ferricytochrome-c oxidoreductase (deaminating), EC 1.4.2.1
   H2O + 2 ferricytochrome c + glycine <=> 2 H(+) + NH4(+) + 2 ferrocytochrome c + glyoxylate  (intracellular)
   Genes: COSY_0293
   KEGG R00364

15. glycine:oxygen oxidoreductase (deaminating), EC 1.4.3.19, 1.4.3.3
   H2O + glycine + dioxygen <=> NH4(+) + hydrogen peroxide + glyoxylate  (intracellular)
   Genes: COSY_0293
   KEGG R00366

16. L-threonine ammonia-lyase (2-oxobutanoate-forming), EC 4.3.1.19
   NH4(+) + 2-oxobutanoate <=> L-threonine zwitterion  (intracellular)
   Genes: COSY_0391 or MetaCyc_GHZZ_390_MONOMER
   KEGG R00996

17. O-phospho-L-homoserine phosphate-lyase (adding water;L-threonine-forming), EC 4.2.3.1, 4.2.99.2
   O-phosphonato-L-homoserine(2-) + H2O <=> L-threonine zwitterion + phosphate  (intracellular)
   Genes: COSY_0707 or MetaCyc_GHZZ_706_MONOMER
   KEGG R01466

18. L-threonine:NAD+ oxidoreductase, EC 1.1.1.103
   2 H(+) + NADH(2-) + L-2-amino-3-oxobutanoate <=> L-threonine zwitterion + NAD(+)  (intracellular)
   KEGG R01465

19. L-serine ammonia-lyase, EC 4.2.1.13, 4.3.1.15, 4.3.1.17, 4.3.1.19
   NH4(+) + pyruvate <=> L-serine  (intracellular)
   Genes: COSY_0391
   KEGG R00220

20. L-Serine:pyruvate aminotransferase, EC 2.6.1.51
   pyruvate + L-serine <=> L-alanine zwitterion + 3-hydroxypyruvate  (intracellular)
   Genes: COSY_0293
   KEGG R00585

21. O-phospho-L-serine phosphohydrolase, EC 3.1.3.2, 3.1.3.26, 3.1.3.3, 3.1.3.8
   H2O + O-phospho-L-serine <=> L-serine + phosphate  (intracellular)
   Genes: COSY_0257 or MetaCyc_GHZZ_257_MONOMER
   KEGG R00582

22. CDP-diacylglycerol:L-serine 3-phosphatidyltransferase, EC 2.7.8.8
   H(+) + CMP + 3-sn-phosphatidyl-L-serine <=> a CDP-diacylglycerol + L-serine  (intracellular)
   Genes: COSY_0414 or MetaCyc_GHZZ_413_MONOMER
   KEGG R01800

23. L-serine hydro-lyase [adding 1-C-(indol-3-yl)glycerol 3-phosphate; L-tryptophan and glyceraldehyde-3-phosphate-forming], EC 4.2.1.20
   H2O + D-glyceraldehyde 3-phosphate + L-tryptophan zwitterion <=> L-serine + (1S,2R)-1-C-(indol-3-yl)glycerol 3-phosphate(2-)  (intracellular)
   Genes: COSY_0927 or COSY_0933 or MetaCyc_GHZZ_927_MONOMER or MetaCyc_GHZZ_933_MONOMER
   KEGG R02722

24. aminoacetone:oxygen oxidoreductase(deaminating), EC 1.4.3.21, 1.4.3.4
   NH4(+) + hydrogen peroxide + methylglyoxal <=> ammonioacetone + H2O + dioxygen  (intracellular)
   KEGG R02529

25. Trimethylaminoacetate:L-homosysteine S-methyltransferase, EC 2.1.1.5
   homocysteine zwitterion + betaine <=> N,N-dimethylglycine zwitterion + L-methionine zwitterion  (intracellular)
   Genes: COSY_0466
   KEGG R02821

Subsystem: Glycine, serine and threonine metabolism